A KEGG organism pathway
Organism: Weissella tructae W-1 (Prokaryotes > Bacteria > Bacilli > Weissella)
Derived from the reference map by orthology, which does not show that the pathway is active here.
Only part of this genome's gene assignments is listed here.

[Reaction sequence 1]
Step 1: UMP <=> UDP. ATP + UMP <=> ADP + UDP (R00158, EC 2.7.4.22). Catalysed by uridylate kinase: pyrH (KHQ32_04035).
Step 2: UDP <=> UTP. ATP + UDP <=> ADP + UTP (R00156, EC 2.7.4.6). Catalysed by nucleoside-diphosphate kinase: ndk (KHQ32_03455).
Step 3: UTP => CTP. ATP + UTP + Ammonia <=> ADP + Orthophosphate + CTP (R00571, EC 6.3.4.2). Catalysed by CTP synthase: KHQ32_00400. Alternatively: ATP + UTP + L-Glutamine + H2O <=> ADP + Orthophosphate + CTP + L-Glutamate (R00573, EC 6.3.4.2). Catalysed by CTP synthase: KHQ32_00400.
Step 4: CTP <=> CDP. ATP + CDP <=> ADP + CTP (R00570, EC 2.7.4.6). Catalysed by nucleoside-diphosphate kinase: ndk.

[Reaction sequence 2]
Step 1: Pantothenate => D-4'-Phosphopantothenate. ATP + Pantothenate <=> ADP + D-4'-Phosphopantothenate (R03018, EC 2.7.1.33). Catalysed by type I pantothenate kinase: coaA (KHQ32_04470).
Step 2: D-4'-Phosphopantothenate => (R)-4'-Phosphopantothenoyl-L-cysteine. CTP + D-4'-Phosphopantothenate + L-Cysteine <=> CMP + Diphosphate + (R)-4'-Phosphopantothenoyl-L-cysteine (R04231, EC 6.3.2.5). Catalysed by phosphopantothenoylcysteine decarboxylase / phosphopantothenate---cysteine ligase: coaBC (KHQ32_02060).
Step 3: (R)-4'-Phosphopantothenoyl-L-cysteine => Pantetheine 4'-phosphate. (R)-4'-Phosphopantothenoyl-L-cysteine <=> Pantetheine 4'-phosphate + CO2 (R03269, EC 4.1.1.36). Catalysed by phosphopantothenoylcysteine decarboxylase / phosphopantothenate---cysteine ligase: coaBC.
Step 4: Pantetheine 4'-phosphate => Dephospho-CoA. ATP + Pantetheine 4'-phosphate <=> Diphosphate + Dephospho-CoA (R03035, EC 2.7.7.3). Catalysed by pantetheine-phosphate adenylyltransferase: coaD (KHQ32_02695).
Step 5: Dephospho-CoA => CoA. ATP + Dephospho-CoA <=> ADP + CoA (R00130, EC 2.7.1.24). Catalysed by dephospho-CoA kinase: coaE (KHQ32_02780).

[Reaction sequence 3]
Step 1: IMP => N6-(1,2-Dicarboxyethyl)-AMP. GTP + IMP + L-Aspartate <=> GDP + Orthophosphate + N6-(1,2-Dicarboxyethyl)-AMP (R01135, EC 6.3.4.4). Catalysed by adenylosuccinate synthase: KHQ32_00675.
Step 2: N6-(1,2-Dicarboxyethyl)-AMP => AMP. N6-(1,2-Dicarboxyethyl)-AMP <=> Fumarate + AMP (R01083, EC 4.3.2.2). Catalysed by adenylosuccinate lyase: purB (KHQ32_04840).
Step 3: AMP => ADP. ATP + AMP <=> 2 ADP (R00127, EC 2.7.4.3). Catalysed by adenylate kinase: KHQ32_05990.
Step 4: ADP => ATP. ATP + NDP <=> ADP + Nucleoside triphosphate (R00331, EC 2.7.4.6). Catalysed by nucleoside-diphosphate kinase: ndk.

[Reaction sequence 4]
Step 1: Tetrahydrofolate => 5,10-Methylenetetrahydrofolate. 5,10-Methylenetetrahydrofolate + Glycine + H2O <=> Tetrahydrofolate + L-Serine (R00945, EC 2.1.2.1). Catalysed by glycine hydroxymethyltransferase: KHQ32_06340.
Step 2: 5,10-Methylenetetrahydrofolate <=> 5,10-Methenyltetrahydrofolate. 5,10-Methylenetetrahydrofolate + NADP+ <=> 5,10-Methenyltetrahydrofolate + NADPH (R01220, EC 1.5.1.5). Catalysed by methylenetetrahydrofolate dehydrogenase (NADP+) / methenyltetrahydrofolate cyclohydrolase: KHQ32_05100.
Step 3: 5,10-Methenyltetrahydrofolate <=> 10-Formyltetrahydrofolate. 5,10-Methenyltetrahydrofolate + H2O <=> 10-Formyltetrahydrofolate + H+ (R01655, EC 3.5.4.9). Catalysed by methylenetetrahydrofolate dehydrogenase (NADP+) / methenyltetrahydrofolate cyclohydrolase: KHQ32_05100.
Step 4: 10-Formyltetrahydrofolate => Tetrahydrofolate. Tetrahydrofolate + Formate + ATP <=> ADP + Orthophosphate + 10-Formyltetrahydrofolate (R00943, EC 6.3.4.3). Catalysed by formate--tetrahydrofolate ligase: KHQ32_01645, KHQ32_03635.

[Reaction sequence 5 (genes listed for only part of it)]
Step 1: Chorismate <=> Isochorismate (R01717, EC 5.4.4.2). Catalysed by menaquinone-specific isochorismate synthase: KHQ32_05390.
Step 2: Isochorismate => 2-Succinyl-5-enolpyruvyl-6-hydroxy-3-cyclohexene-1-carboxylate. Isochorismate + 2-Oxoglutarate <=> 2-Succinyl-5-enolpyruvyl-6-hydroxy-3-cyclohexene-1-carboxylate + CO2 (R08165, EC 2.2.1.9). Catalysed by 2-succinyl-5-enolpyruvyl-6-hydroxy-3-cyclohexene-1-carboxylate synthase: menD (KHQ32_05385).
Step 3: 2-Succinyl-5-enolpyruvyl-6-hydroxy-3-cyclohexene-1-carboxylate => (1R,6R)-6-Hydroxy-2-succinylcyclohexa-2,4-diene-1-carboxylate. 2-Succinyl-5-enolpyruvyl-6-hydroxy-3-cyclohexene-1-carboxylate <=> (1R,6R)-6-Hydroxy-2-succinylcyclohexa-2,4-diene-1-carboxylate + Pyruvate (R08166, EC 4.2.99.20). Catalysed by 2-succinyl-6-hydroxy-2,4-cyclohexadiene-1-carboxylate synthase: menH (KHQ32_05380).
Step 4: (1R,6R)-6-Hydroxy-2-succinylcyclohexa-2,4-diene-1-carboxylate => 2-Succinylbenzoate. 2-Succinylbenzoate + H2O <=> (1R,6R)-6-Hydroxy-2-succinylcyclohexa-2,4-diene-1-carboxylate (R04031, EC 4.2.1.113). Catalysed by o-succinylbenzoate synthase: KHQ32_05365.
Step 5: 2-Succinylbenzoate => 2-Succinylbenzoyl-CoA. ATP + 2-Succinylbenzoate + CoA <=> AMP + Diphosphate + 2-Succinylbenzoyl-CoA (R04030, EC 6.2.1.26). Catalysed by o-succinylbenzoate---CoA ligase: menE (KHQ32_06670).
Step 6: 2-Succinylbenzoyl-CoA => 1,4-Dihydroxy-2-naphthoyl-CoA. 2-Succinylbenzoyl-CoA <=> 1,4-Dihydroxy-2-naphthoyl-CoA + H2O (R07263, EC 4.1.3.36). Catalysed by naphthoate synthase: menB (KHQ32_06675).
Step 7: 1,4-Dihydroxy-2-naphthoyl-CoA => 1,4-Dihydroxy-2-naphthoate. 1,4-Dihydroxy-2-naphthoyl-CoA + H2O <=> 1,4-Dihydroxy-2-naphthoate + CoA (R07262, EC 3.1.2.28). Catalysed by 1,4-dihydroxy-2-naphthoyl-CoA hydrolase: KHQ32_06680.
Step 8: 1,4-Dihydroxy-2-naphthoate + all-trans-Polyprenyl diphosphate => Demethylmenaquinol. all-trans-Polyprenyl diphosphate + 1,4-Dihydroxy-2-naphthoate <=> Demethylmenaquinol + Diphosphate + CO2 (R10757, EC 2.5.1.74). Catalysed by 1,4-dihydroxy-2-naphthoate polyprenyltransferase: KHQ32_06860.
Step 9: Demethylmenaquinol => Menaquinol. Reaction R09736.

[Reaction sequence 6]
Step 1: L-Glutamine => Carbamoyl phosphate. 2 ATP + L-Glutamine + HCO3- + H2O <=> 2 ADP + Orthophosphate + L-Glutamate + Carbamoyl phosphate (R00575, EC 6.3.5.5). Catalysed by carbamoyl-phosphate synthase large subunit: KHQ32_04850; carbamoyl-phosphate synthase small subunit: KHQ32_01195, KHQ32_04855.
Step 2: Carbamoyl phosphate => N-Carbamoyl-L-aspartate. Carbamoyl phosphate + L-Aspartate <=> Orthophosphate + N-Carbamoyl-L-aspartate (R01397, EC 2.1.3.2). Catalysed by aspartate carbamoyltransferase catalytic subunit: KHQ32_01185.
Step 3: N-Carbamoyl-L-aspartate => (S)-Dihydroorotate. (S)-Dihydroorotate + H2O <=> N-Carbamoyl-L-aspartate (R01993, EC 3.5.2.3). Catalysed by dihydroorotase: KHQ32_01190.
Step 4: (S)-Dihydroorotate => Orotate. (S)-Dihydroorotate + Fumarate <=> Orotate + Succinate (R01867, EC 1.3.98.1). Catalysed by dihydroorotate dehydrogenase (fumarate): KHQ32_04645.
Step 5: Orotate + 5-Phospho-alpha-D-ribose 1-diphosphate => Orotidine 5'-phosphate. Orotidine 5'-phosphate + Diphosphate <=> Orotate + 5-Phospho-alpha-D-ribose 1-diphosphate (R01870, EC 2.4.2.10). Catalysed by orotate phosphoribosyltransferase: KHQ32_01210.
Step 6: Orotidine 5'-phosphate => UMP. Orotidine 5'-phosphate <=> UMP + CO2 (R00965, EC 4.1.1.23). Catalysed by orotidine-5'-phosphate decarboxylase: pyrF (KHQ32_01205).

[Reaction sequence 7 (genes listed for only part of it)]
Step 1: Malonyl-[acyl-carrier protein] => Malonyl-[acp] methyl ester. Reaction R09543.
Step 2: Malonyl-[acp] methyl ester => 3-Ketoglutaryl-[acp] methyl ester. Malonyl-[acp] methyl ester + Malonyl-[acyl-carrier protein] <=> 3-Ketoglutaryl-[acp] methyl ester + CO2 + Acyl-carrier protein (R10115, EC 2.3.1.179). Catalysed by 3-oxoacyl-[acyl-carrier-protein] synthase II: fabF (KHQ32_03085).
Step 3: 3-Ketoglutaryl-[acp] methyl ester => 3-Hydroxyglutaryl-[acp] methyl ester. 3-Ketoglutaryl-[acp] methyl ester + NADPH + H+ <=> 3-Hydroxyglutaryl-[acp] methyl ester + NADP+ (R10116, EC 1.1.1.100). Catalysed by 3-oxoacyl-[acyl-carrier protein] reductase: fabG (KHQ32_03090).
Step 4: 3-Hydroxyglutaryl-[acp] methyl ester => Enoylglutaryl-[acp] methyl ester. 3-Hydroxyglutaryl-[acp] methyl ester <=> Enoylglutaryl-[acp] methyl ester + H2O (R10117, EC 4.2.1.59). Catalysed by 3-hydroxyacyl-[acyl-carrier-protein] dehydratase: fabZ (KHQ32_03075), fabZ (KHQ32_03120).
Step 5: Enoylglutaryl-[acp] methyl ester => Glutaryl-[acp] methyl ester. Reaction R10118.
Step 6: Glutaryl-[acp] methyl ester => 3-Ketopimeloyl-[acp] methyl ester. Glutaryl-[acp] methyl ester + Malonyl-[acyl-carrier protein] <=> 3-Ketopimeloyl-[acp] methyl ester + CO2 + Acyl-carrier protein (R10119, EC 2.3.1.179). Catalysed by 3-oxoacyl-[acyl-carrier-protein] synthase II: fabF.
Step 7: 3-Ketopimeloyl-[acp] methyl ester => 3-Hydroxypimeloyl-[acp] methyl ester. 3-Ketopimeloyl-[acp] methyl ester + NADPH + H+ <=> 3-Hydroxypimeloyl-[acp] methyl ester + NADP+ (R10120, EC 1.1.1.100). Catalysed by 3-oxoacyl-[acyl-carrier protein] reductase: fabG.
Step 8: 3-Hydroxypimeloyl-[acp] methyl ester => Enoylpimeloyl-[acp] methyl ester. 3-Hydroxypimeloyl-[acp] methyl ester <=> Enoylpimeloyl-[acp] methyl ester + H2O (R10121, EC 4.2.1.59). Catalysed by 3-hydroxyacyl-[acyl-carrier-protein] dehydratase: fabZ.
Step 9: Enoylpimeloyl-[acp] methyl ester => Pimeloyl-[acyl-carrier protein] methyl ester. Reaction R10122.
Step 10: Pimeloyl-[acyl-carrier protein] methyl ester => Pimeloyl-[acyl-carrier protein]. Reaction R09725.

[Further reactions]
L-Glutamate => L-Glutamyl-tRNA(Glu). tRNA(Glu) + L-Glutamate + ATP <=> L-Glutamyl-tRNA(Glu) + Diphosphate + AMP (R05578, EC 6.1.1.24). Catalysed by nondiscriminating glutamyl-tRNA synthetase: KHQ32_05660.
Riboflavin => FMN. ATP + Riboflavin <=> ADP + FMN (R00549, EC 2.7.1.26). Catalysed by riboflavin kinase / FMN adenylyltransferase: ribF (KHQ32_02475).
FMN => FAD. ATP + FMN <=> Diphosphate + FAD (R00161, EC 2.7.7.2). Catalysed by riboflavin kinase / FMN adenylyltransferase: ribF.
4-Amino-2-methyl-5-(phosphooxymethyl)pyrimidine => 4-Amino-5-hydroxymethyl-2-methylpyrimidine diphosphate. ATP + 4-Amino-2-methyl-5-(phosphooxymethyl)pyrimidine <=> ADP + 4-Amino-5-hydroxymethyl-2-methylpyrimidine diphosphate (R04509, EC 2.7.4.7). Catalysed by hydroxymethylpyrimidine/phosphomethylpyrimidine kinase: thiD (KHQ32_03165).
4-Amino-5-hydroxymethyl-2-methylpyrimidine diphosphate + 2-(2-Carboxy-4-methylthiazol-5-yl)ethyl phosphate => Thiamin monophosphate. 4-Amino-5-hydroxymethyl-2-methylpyrimidine diphosphate + 2-(2-Carboxy-4-methylthiazol-5-yl)ethyl phosphate <=> Thiamin monophosphate + Diphosphate + CO2 (R10712, EC 2.5.1.3). Catalysed by thiamine-phosphate pyrophosphorylase: thiE (KHQ32_03160).
Nicotinate D-ribonucleotide => Deamino-NAD+. ATP + Nicotinate D-ribonucleotide <=> Diphosphate + Deamino-NAD+ (R03005, EC 2.7.7.18). Catalysed by nicotinate-nucleotide adenylyltransferase: KHQ32_05170.
Deamino-NAD+ => NAD+. ATP + Deamino-NAD+ + Ammonia <=> AMP + Diphosphate + NAD+ (R00189, EC 6.3.1.5). Catalysed by NAD+ synthase: nadE (KHQ32_05935).
D-Fructose 6-phosphate => D-Mannose 6-phosphate. D-Mannose 6-phosphate <=> D-Fructose 6-phosphate (R00772, EC 5.3.1.8). Catalysed by mannose-6-phosphate isomerase: manA (KHQ32_06375).
Dihydropteroate => Dihydrofolate. ATP + Dihydropteroate + L-Glutamate <=> ADP + Orthophosphate + Dihydrofolate (R02237, EC 6.3.2.12, 6.3.2.17). Catalysed by dihydrofolate synthase / folylpolyglutamate synthase: KHQ32_04590, KHQ32_05225.
Dihydrofolate <=> Tetrahydrofolate. Tetrahydrofolate + NAD+ <=> Dihydrofolate + NADH + H+ (R00936, EC 1.5.1.3). Catalysed by dihydrofolate reductase: KHQ32_03985.
Dihydrofolate <=> Tetrahydrofolate. Tetrahydrofolate + NADP+ <=> Dihydrofolate + NADPH + H+ (R00939, EC 1.5.1.3). Catalysed by dihydrofolate reductase: KHQ32_03985.
D-Glucose 1-phosphate => UDP-glucose. UTP + D-Glucose 1-phosphate <=> Diphosphate + UDP-glucose (R00289, EC 2.7.7.9). Catalysed by UTP--glucose-1-phosphate uridylyltransferase: galU (KHQ32_01075).
Thiamine => Thiamin diphosphate. ATP + Thiamine <=> AMP + Thiamin diphosphate (R00619, EC 2.7.6.2). Catalysed by thiamine pyrophosphokinase: KHQ32_01860.
4-Methyl-5-(2-phosphooxyethyl)thiazole + 4-Amino-5-hydroxymethyl-2-methylpyrimidine diphosphate => Thiamin monophosphate. 4-Amino-5-hydroxymethyl-2-methylpyrimidine diphosphate + 4-Methyl-5-(2-phosphooxyethyl)thiazole <=> Diphosphate + Thiamin monophosphate (R03223, EC 2.5.1.3). Catalysed by thiamine-phosphate pyrophosphorylase: thiE.
NAD+ => NADP+. ATP + NAD+ <=> ADP + NADP+ (R00104, EC 2.7.1.23). Catalysed by NAD+ kinase: KHQ32_02415.
Dihydrofolate <=> Folate. Dihydrofolate + NAD+ <=> Folate + NADH + H+ (R02235, EC 1.5.1.3). Catalysed by dihydrofolate reductase: KHQ32_03985.
Folate => Tetrahydrofolate. Tetrahydrofolate + 2 NAD+ <=> Folate + 2 NADH + 2 H+ (R00937, EC 1.5.1.3). Catalysed by dihydrofolate reductase: KHQ32_03985.
Tetrahydrofolate <=> THF-L-glutamate. ATP + Tetrahydrofolate + L-Glutamate <=> ADP + Orthophosphate + THF-L-glutamate (R00942, EC 6.3.2.17). Catalysed by dihydrofolate synthase / folylpolyglutamate synthase: KHQ32_04590, KHQ32_05225.
Folate => Tetrahydrofolate. Tetrahydrofolate + 2 NADP+ <=> Folate + 2 NADPH + 2 H+ (R00940, EC 1.5.1.3). Catalysed by dihydrofolate reductase: KHQ32_03985.
Dihydrofolate <=> Folate. Dihydrofolate + NADP+ <=> Folate + NADPH + H+ (R02236, EC 1.5.1.3). Catalysed by dihydrofolate reductase: KHQ32_03985.
Thiamine => 5-(2-Hydroxyethyl)-4-methylthiazole + 4-Amino-5-hydroxymethyl-2-methylpyrimidine. Thiamine + H2O <=> 4-Amino-5-hydroxymethyl-2-methylpyrimidine + 5-(2-Hydroxyethyl)-4-methylthiazole + H+ (R02133, EC 3.5.99.2). Catalysed by thiaminase (transcriptional activator TenA): KHQ32_03155.
4-Amino-5-hydroxymethyl-2-methylpyrimidine => 4-Amino-2-methyl-5-(phosphooxymethyl)pyrimidine. ATP + 4-Amino-5-hydroxymethyl-2-methylpyrimidine <=> ADP + 4-Amino-2-methyl-5-(phosphooxymethyl)pyrimidine (R03471, EC 2.7.1.49). Catalysed by hydroxymethylpyrimidine/phosphomethylpyrimidine kinase: thiD.
5-(2-Hydroxyethyl)-4-methylthiazole => 4-Methyl-5-(2-phosphooxyethyl)thiazole. ATP + 5-(2-Hydroxyethyl)-4-methylthiazole <=> ADP + 4-Methyl-5-(2-phosphooxyethyl)thiazole (R04448, EC 2.7.1.50). Catalysed by hydroxyethylthiazole kinase: thiM (KHQ32_03170).
Enzyme N6-(dihydrolipoyl)lysine <=> Enzyme N6-(lipoyl)lysine. Enzyme N6-(dihydrolipoyl)lysine + NAD+ <=> Enzyme N6-(lipoyl)lysine + NADH + H+ (R07618, EC 1.8.1.4). Catalysed by dihydrolipoyl dehydrogenase: lpdA (KHQ32_03550).
Pyridoxal <=> Pyridoxal phosphate. ATP + Pyridoxal <=> ADP + Pyridoxal phosphate (R00174, EC 2.7.1.35). Catalysed by pyridoxine kinase: KHQ32_03855.
L-Methionine => S-Adenosyl-L-methionine. Orthophosphate + Diphosphate + S-Adenosyl-L-methionine <=> ATP + L-Methionine + H2O (R00177, EC 2.5.1.6). Catalysed by S-adenosylmethionine synthetase: metK (KHQ32_00215).
Nicotinate => Nicotinate D-ribonucleotide. Nicotinate D-ribonucleotide + Diphosphate + ADP + Orthophosphate <=> Nicotinate + 5-Phospho-alpha-D-ribose 1-diphosphate + ATP + H2O + H+ (R01724, EC 6.3.4.21). Catalysed by nicotinate phosphoribosyltransferase: KHQ32_05940.
Pyridoxine <=> Pyridoxine phosphate. ATP + Pyridoxine <=> ADP + Pyridoxine phosphate (R01909, EC 2.7.1.35). Catalysed by pyridoxine kinase: KHQ32_03855.
Octanoic acid => [Lipoyl-carrier protein E2]-N6-octanoyl-L-lysine. ATP + Octanoic acid + Lipoyl-carrier protein E2 <=> [Lipoyl-carrier protein E2]-N6-octanoyl-L-lysine + AMP + Diphosphate (R12429, EC 6.3.1.20). Catalysed by lipoate---protein ligase: KHQ32_03570.
7,8-Dihydrobiopterin => Tetrahydrobiopterin. Tetrahydrobiopterin + NADP+ <=> 7,8-Dihydrobiopterin + NADPH + H+ (R11765, EC 1.5.1.3). Catalysed by dihydrofolate reductase: KHQ32_03985.
THF-polyglutamate <=> THF-polyglutamate. ATP + THF-polyglutamate(n) + L-Glutamate <=> ADP + Orthophosphate + THF-polyglutamate(n+1) (R04241, EC 6.3.2.17). Catalysed by dihydrofolate synthase / folylpolyglutamate synthase: KHQ32_04590, KHQ32_05225.

This pathway is Biosynthesis of cofactors - Weissella tructae W-1.
KEGG pathway wtr01240
Class: Pathway map

[Modules complete in this genome]
Adenine ribonucleotide biosynthesis, IMP => ADP,ATP (M00049)
Pyrimidine ribonucleotide biosynthesis, UMP => UDP/UTP,CDP/CTP (M00052)
C1-unit interconversion, prokaryotes (M00140)
Coenzyme A biosynthesis, pantothenate => CoA (M00120)
